One subsystem of S1SBMLmodel (Benjamin-Reyes-S/Microbiome_Knowledge_Graph_Use_Cases), a genome-scale metabolic model of Homo sapiens: 7 reactions and 19 genes.

reaction | equation | compartment | EC | gene rule | PMID
ALCD2yf Ethanol + NADP+ --> Acetaldehyde + NADPH + H+ | NADP + Ethanol → H + NADPH + Acetaldehyde | cytosol | 1.1.1.2 | AKR1A1 | -
ACALDtm Acetaldehyde diffusion into mitochondrion | Acetaldehyde [mitochondrion] ⇌ Acetaldehyde [cytosol] | several | - | N/A | -
ALDD2x Acetaldehyde + NAD+ + H2O --> Acetate + NADH + H+ | H2O + NAD + Acetaldehyde → 2 H + NADH + Acetate | cytosol | 1.2.1.3, 1.2.1.19, 1.2.1.24, 1.2.1.31, 1.2.1.36, 1.2.1.48, 1.2.1.5, 1.2.1.69, 1.2.1.88 | ALDH7A1 or ALDH9A1 or ALDH3B1 or ALDH3A1 or ALDH3B2 or ALDH1A3 | -
ACS ATP + Acetate + CoA --> AMP + Diphosphate + Acetyl-CoA | ATP + CoA + Acetate → Acetyl-CoA + AMP + Diphosphate | cytosol | 6.2.1.1, 6.2.1.17 | ACSS2 | -
ALCD2if Ethanol + NAD+ --> Acetaldehyde + NADH + H+ | NAD + Ethanol → H + NADH + Acetaldehyde | cytosol | 1.1.1.1 | (ADH5 and ADH1C) or ADH6 or ADH1A or ADH7 or ADH1B or ADH5 or ADH4 or ADH1C | -
ALDD2xm Acetaldehyde + NAD+ + H2O --> Acetate + NADH + H+ | H2O + NAD + Acetaldehyde → 2 H + NADH + Acetate | mitochondrion | 1.2.1.3, 1.2.1.19, 1.2.1.24, 1.2.1.31, 1.2.1.36, 1.2.1.48, 1.2.1.5, 1.2.1.69, 1.2.1.88 | ALDH1B1 or ALDH3A2 or ALDH7A1 or ALDH9A1 or ALDH3B1 or ALDH3A1 or ALDH3B2 or ALDH1A3 | -
ACSm ATP + Acetate + CoA --> AMP + Diphosphate + Acetyl-CoA | ATP + CoA + Acetate → Acetyl-CoA + AMP + Diphosphate | mitochondrion | 6.2.1.1, 6.2.1.17 | ACSS1 or ACSS2 | -

Genes: AKR1A1, ADH5, ADH1C, ADH6, ADH1A, ADH7, ADH1B, ADH4, N/A, ALDH1B1, ALDH3A2, ALDH7A1, ALDH9A1, ALDH3B1, ALDH3A1, ALDH3B2, ALDH1A3, ACSS1, ACSS2

Subsystem: Alcohol metabolism